One subsystem of ST32125_grampos_2022gapclosed (jeremymchacon/comets_protocols), a genome-scale metabolic model of an organism or community that the file does not name: 4 reactions and 8 genes.
The model file names no subsystems; reactions are grouped by the subsystem or pathway that their identifiers have in BiGG, VMH, KEGG or MetaCyc, so a group may be only a fragment of its pathway.

reaction | equation | compartment | EC | gene rule | PMID
Acyl-CoA dehydrogenase (butanoyl-CoA) | Crotonoyl-CoA + H+ + NADH -> Butanoyl-CoA + NAD+ | cytosol | 1.3.99.2 | G_ST2767727962 or ST2767728254 or ST2767729484 or ST2767731742 | -
Acyl-CoA dehydrogenase (hexanoyl-CoA) | H+ + Trans-Hex-2-enoyl-CoA + NADH -> Hexanoyl-CoA (n-C6:0CoA) + NAD+ | cytosol | 1.3.1.44 | G_ST2767727962 or ST2767729484 | -
Fatty acid  CoA ligase  tetradecanoate | ATP + CoA + Tetradecanoate (n-C14:0) -> AMP + Diphosphate + Tetradecanoyl-CoA (n-C14:0CoA) | cytosol | - | G_ST2767726060 or ST2767727655 or ST2767729496 or ST2767730612 | -
Fatty acid  CoA ligase  octadecanoate | ATP + CoA + Octadecanoate (n-C18:0) -> AMP + Diphosphate + Stearyl CoA n C180CoA | cytosol | 6.2.1.3 | G_ST2767726060 or ST2767729496 | -

Genes: G_ST2767727962, ST2767728254, ST2767729484, ST2767731742, G_ST2767726060, ST2767727655, ST2767729496, ST2767730612

Subsystem: Fatty Acid Degradation